# Teichoic acid biosynthesis - Cellulophaga baltica 18
KEGG pathway cbat00552
Organism: Cellulophaga baltica 18 (Prokaryotes > Bacteria > Bacteroidota > Cellulophaga)
Genes are placed on KEGG's reference pathway by orthology. The organism may not use every step.
Class: Metabolism > Glycan biosynthesis and metabolism

Teichoic acids (TAs) are a class of cell surface glycopolymers found in the cell wall of Gram-positive bacteria. They are anionic polymers consisting of glycerol phosphate (GroP) or ribitol phosphate (RboP) repeat units linked by phosphodiester bonds. There are two types of teichoic acids: wall teichoic acid (WTA), which is attached to peptidoglycan by a disaccharide linkage unit, and lipoteichoic acid (LTA), which is attached to the plasma membrane by the Glc-DAG anchor. The repat units of both WTA and LTA may further be modified by glycosyl residues and/or D-alanine esters, generating structural variations.

Reactions
  di-trans,poly-cis-Undecaprenyl diphosphate => di-trans,poly-cis-Undecaprenyl phosphate. di-trans,poly-cis-Undecaprenyl diphosphate + H2O <=> di-trans,poly-cis-Undecaprenyl phosphate + Orthophosphate (R05627, EC 3.6.1.27). Catalysed by undecaprenyl-diphosphatase: M666_03055; undecaprenyl-diphosphatase: M666_10445, M666_07900, M666_08775.
  UDP-N-acetyl-D-glucosamine + di-trans,poly-cis-Undecaprenyl phosphate => N-Acetyl-alpha-D-glucosaminyl-diphospho-ditrans,octacis-undecaprenol. UDP-N-acetyl-D-glucosamine + di-trans,poly-cis-Undecaprenyl phosphate <=> N-Acetyl-alpha-D-glucosaminyl-diphospho-ditrans,octacis-undecaprenol + UMP (R12859, EC 2.7.8.33). Catalysed by UDP-GlcNAc:undecaprenyl-phosphate/decaprenyl-phosphate GlcNAc-1-phosphate transferase: M666_05525.
  N-Acetyl-alpha-D-glucosaminyl-diphospho-ditrans,octacis-undecaprenol + UDP-N-acetyl-D-mannosamine => N-Acetyl-beta-D-mannosaminyl-(1->4)-N-acetyl-alpha-D-glucosaminyl-diphospho-ditrans,octacis-undecaprenol. UDP-N-acetyl-D-mannosamine + N-Acetyl-alpha-D-glucosaminyl-diphospho-ditrans,octacis-undecaprenol <=> N-Acetyl-beta-D-mannosaminyl-(1->4)-N-acetyl-alpha-D-glucosaminyl-diphospho-ditrans,octacis-undecaprenol + UDP (R06129, EC 2.4.1.187). Catalysed by N-acetylglucosaminyldiphosphoundecaprenol N-acetyl-beta-D-mannosaminyltransferase: M666_03485.
